Metabolic pathways - Sphingopyxis sp. QXT-31 (part 3 of 7)
KEGG pathway sphq01100
Organism: Sphingopyxis sp. QXT-31 (Prokaryotes > Bacteria > Alphaproteobacteria > Sphingopyxis)
The steps and any description are KEGG's general ones. This genome's genes are matched to them by orthology.

## Propanoyl-CoA metabolism, propanoyl-CoA => succinyl-CoA (module M00741, complete in this genome)
(1) Propanoyl-CoA <=> (S)-Methylmalonyl-CoA. ATP + Propanoyl-CoA + HCO3- <=> ADP + Orthophosphate + (S)-Methylmalonyl-CoA (R01859, EC 6.4.1.3). Catalysed by propionyl-CoA carboxylase alpha subunit: BWQ93_07335; propionyl-CoA carboxylase beta subunit: BWQ93_07380.
(2) (S)-Methylmalonyl-CoA <=> (R)-Methylmalonyl-CoA. (R)-Methylmalonyl-CoA <=> (S)-Methylmalonyl-CoA (R02765, EC 5.1.99.1). Catalysed by methylmalonyl-CoA/ethylmalonyl-CoA epimerase: BWQ93_07370.
(3) (R)-Methylmalonyl-CoA <=> Succinyl-CoA (R00833, EC 5.4.99.2). Catalysed by methylmalonyl-CoA mutase: BWQ93_07360.

## Pyruvate oxidation, pyruvate => acetyl-CoA (module M00307, complete in this genome)
(1) Pyruvate + Thiamin diphosphate => 2-(alpha-Hydroxyethyl)thiamine diphosphate. Pyruvate + Thiamin diphosphate <=> 2-(alpha-Hydroxyethyl)thiamine diphosphate + CO2 (R00014, EC 1.2.4.1, 2.2.1.6). Catalysed by pyruvate dehydrogenase E1 component subunit alpha: BWQ93_04100; pyruvate dehydrogenase E1 component subunit beta: BWQ93_04105; acetolactate synthase I/II/III large subunit: BWQ93_01505, BWQ93_09390, BWQ93_20000; acetolactate synthase I/III small subunit: BWQ93_01495.
(2) 2-(alpha-Hydroxyethyl)thiamine diphosphate + Enzyme N6-(lipoyl)lysine <=> [Dihydrolipoyllysine-residue acetyltransferase] S-acetyldihydrolipoyllysine + Thiamin diphosphate (R03270, EC 1.2.4.1). Catalysed by pyruvate dehydrogenase E1 component subunit alpha: BWQ93_04100; pyruvate dehydrogenase E1 component subunit beta: BWQ93_04105.
(3) [Dihydrolipoyllysine-residue acetyltransferase] S-acetyldihydrolipoyllysine => Acetyl-CoA + Enzyme N6-(dihydrolipoyl)lysine. Acetyl-CoA + Enzyme N6-(dihydrolipoyl)lysine <=> CoA + [Dihydrolipoyllysine-residue acetyltransferase] S-acetyldihydrolipoyllysine (R02569, EC 2.3.1.12). Catalysed by pyruvate dehydrogenase E2 component (dihydrolipoyllysine-residue acetyltransferase): BWQ93_07255.
Alternative to steps 1-3: Pyruvate <=> Acetyl-CoA. Pyruvate + CoA + NAD+ <=> Acetyl-CoA + CO2 + NADH + H+ (R00209, EC 1.2.1.104). Catalysed by pyruvate dehydrogenase E1 component subunit alpha: BWQ93_04100; pyruvate dehydrogenase E1 component subunit beta: BWQ93_04105; dihydrolipoyl dehydrogenase: BWQ93_07245, BWQ93_11230; pyruvate dehydrogenase E2 component (dihydrolipoyllysine-residue acetyltransferase): BWQ93_07255. Alternatively: 2 Reduced ferredoxin + Acetyl-CoA + CO2 + 2 H+ <=> 2 Oxidized ferredoxin + Pyruvate + CoA (R01196, EC 1.2.7.11). Catalysed by 2-oxoglutarate/2-oxoacid ferredoxin oxidoreductase subunit alpha: BWQ93_06555; 2-oxoglutarate/2-oxoacid ferredoxin oxidoreductase subunit beta: BWQ93_06550.
(4) Enzyme N6-(dihydrolipoyl)lysine <=> Enzyme N6-(lipoyl)lysine. Reaction R07618 (BWQ93_07245, BWQ93_11230), as in step 6 of module M00009.

## Phosphatidylethanolamine (PE) biosynthesis, PA => PS => PE (module M00093, complete in this genome)
(1) Phosphatidate <=> CDP-diacylglycerol. CTP + Phosphatidate <=> Diphosphate + CDP-diacylglycerol (R01799, EC 2.7.7.41). Catalysed by phosphatidate cytidylyltransferase: BWQ93_10160.
(2) CDP-diacylglycerol <=> Phosphatidylserine. CDP-diacylglycerol + L-Serine <=> CMP + Phosphatidylserine (R01800, EC 2.7.8.8). Catalysed by CDP-diacylglycerol---serine O-phosphatidyltransferase: BWQ93_10195.
(3) Phosphatidylserine <=> Phosphatidylethanolamine. Phosphatidylserine <=> Phosphatidylethanolamine + CO2 (R02055, EC 4.1.1.65). Catalysed by phosphatidylserine decarboxylase: BWQ93_02490, BWQ93_10200.

## Arginine biosynthesis, ornithine => arginine (module M00844, complete in this genome)
(1) Carbamoyl phosphate + L-Ornithine <=> L-Citrulline. Carbamoyl phosphate + L-Ornithine <=> Orthophosphate + L-Citrulline (R01398, EC 2.1.3.3). Catalysed by ornithine carbamoyltransferase: BWQ93_04685.
(2) L-Citrulline + L-Aspartate <=> N-(L-Arginino)succinate. ATP + L-Citrulline + L-Aspartate <=> AMP + Diphosphate + N-(L-Arginino)succinate (R01954, EC 6.3.4.5). Catalysed by argininosuccinate synthase: BWQ93_19750.
(3) N-(L-Arginino)succinate <=> L-Arginine + Fumarate. N-(L-Arginino)succinate <=> Fumarate + L-Arginine (R01086, EC 4.3.2.1). Catalysed by argininosuccinate lyase: BWQ93_19095.

## UDP-QuiNAc biosynthesis, UDP-GlcNAc => UDP-QuiNAc (module M01009, complete in this genome)
(1) UDP-N-acetyl-alpha-D-glucosamine <=> UDP-2-acetamido-4-dehydro-2,6-dideoxyglucose. UDP-N-acetyl-alpha-D-glucosamine <=> UDP-2-acetamido-4-dehydro-2,6-dideoxyglucose + H2O (R10266, EC 4.2.1.135). Catalysed by UDP-N-acetylglucosamine 4,6-dehydratase: BWQ93_05655.
(2) UDP-2-acetamido-4-dehydro-2,6-dideoxyglucose <=> UDP-2-acetamido-2,6-dideoxy-alpha-D-glucose. UDP-2-acetamido-4-dehydro-2,6-dideoxyglucose + NADPH + H+ <=> UDP-2-acetamido-2,6-dideoxy-alpha-D-glucose + NADP+ (R12556, EC 1.1.1.426). Catalysed by UDP-N-acetyl-alpha-D-quinovosamine dehydrogenase: BWQ93_05575. Alternatively: UDP-2-acetamido-4-dehydro-2,6-dideoxyglucose + NADH + H+ <=> UDP-2-acetamido-2,6-dideoxy-alpha-D-glucose + NAD+ (R12760, EC 1.1.1.426). Catalysed by UDP-N-acetyl-alpha-D-quinovosamine dehydrogenase: BWQ93_05575.

## GDP-Man biosynthesis, Fru-6P => GDP-Man (module M01000, complete in this genome)
(1) D-Fructose 6-phosphate <=> D-Mannose 6-phosphate. D-Mannose 6-phosphate <=> D-Fructose 6-phosphate (R00772, EC 5.3.1.8). Catalysed by mannose-6-phosphate isomerase: BWQ93_02485, BWQ93_11725.
(2) D-Mannose 6-phosphate <=> D-Mannose 1-phosphate (R01818, EC 5.4.2.8). Catalysed by phosphomannomutase: BWQ93_16375.
(3) D-Mannose 1-phosphate <=> GDP-mannose. GTP + D-Mannose 1-phosphate <=> Diphosphate + GDP-mannose (R00885, EC 2.7.7.13). Catalysed by mannose-1-phosphate guanylyltransferase: BWQ93_02530, BWQ93_04385.

## Polyamine biosynthesis, arginine => ornithine => putrescine (module M00134, complete in this genome)
(1) L-Arginine <=> L-Ornithine. L-Arginine + H2O <=> L-Ornithine + Urea (R00551, EC 3.5.3.1). Catalysed by arginase: BWQ93_01185.
(2) L-Ornithine <=> Putrescine. L-Ornithine <=> Putrescine + CO2 (R00670, EC 4.1.1.17). Catalysed by ornithine decarboxylase: BWQ93_07545.

## Glutathione biosynthesis, glutamate => glutathione (module M00118, complete in this genome)
(1) L-Glutamate <=> gamma-L-Glutamyl-L-cysteine. ATP + L-Glutamate + L-Cysteine <=> ADP + Orthophosphate + gamma-L-Glutamyl-L-cysteine (R00894, EC 6.3.2.2). Catalysed by glutamate---cysteine ligase: BWQ93_17600.
(2) gamma-L-Glutamyl-L-cysteine <=> Glutathione. ATP + gamma-L-Glutamyl-L-cysteine + Glycine <=> ADP + Orthophosphate + Glutathione (R00497, EC 6.3.2.3). Catalysed by glutathione synthase: BWQ93_00160.

## CAM (Crassulacean acid metabolism), light (module M00169, complete in this genome)
(1) (S)-Malate <=> Pyruvate + CO2. (S)-Malate + NADP+ <=> Pyruvate + CO2 + NADPH + H+ (R00216, EC 1.1.1.40). Catalysed by malate dehydrogenase (oxaloacetate-decarboxylating)(NADP+): BWQ93_16215.
(2) Pyruvate <=> Phosphoenolpyruvate. ATP + Pyruvate + Orthophosphate <=> AMP + Phosphoenolpyruvate + Diphosphate (R00206, EC 2.7.9.1). Catalysed by pyruvate, orthophosphate dikinase: BWQ93_01565.

## Lipoic acid biosynthesis, plants and bacteria, octanoyl-ACP => dihydrolipoyl-E2/H (module M00881, complete in this genome)
(1) Octanoyl-[acp] <=> [Lipoyl-carrier protein E2]-N6-octanoyl-L-lysine. Reaction R12427. No gene is listed for this step.
(2) [Lipoyl-carrier protein E2]-N6-octanoyl-L-lysine <=> Enzyme N6-(dihydrolipoyl)lysine. [Lipoyl-carrier protein E2]-N6-octanoyl-L-lysine + [Fe-S] cluster scaffold protein carrying a [4Fe-4S]2+ cluster + 2 S-Adenosyl-L-methionine + 2 Reduced [2Fe-2S] ferredoxin + 8 H+ <=> Enzyme N6-(dihydrolipoyl)lysine + [Fe-S] cluster scaffold protein + 2 Hydrogen sulfide + 4 Fe2+ + 2 L-Methionine + 2 5'-Deoxyadenosine + 2 Oxidized [2Fe-2S] ferredoxin (R12423, EC 2.8.1.8). Catalysed by lipoyl synthase: BWQ93_05325.
(3) From the substrate of step 1: Octanoyl-[acp] <=> [Glycine cleavage system H]-N6-octanoyl-L-lysine. Reaction R12428. No gene is listed for this step.
(4) [Glycine cleavage system H]-N6-octanoyl-L-lysine <=> Dihydrolipoylprotein. [Glycine cleavage system H]-N6-octanoyl-L-lysine + [Fe-S] cluster scaffold protein carrying a [4Fe-4S]2+ cluster + 2 S-Adenosyl-L-methionine + 2 Reduced [2Fe-2S] ferredoxin + 8 H+ <=> Dihydrolipoylprotein + [Fe-S] cluster scaffold protein + 2 Hydrogen sulfide + 4 Fe2+ + 2 L-Methionine + 2 5'-Deoxyadenosine + 2 Oxidized [2Fe-2S] ferredoxin (R12424, EC 2.8.1.8). Catalysed by lipoyl synthase: BWQ93_05325.

## Proline degradation, proline => glutamate (module M00970, complete in this genome)
(1) L-Proline <=> (S)-1-Pyrroline-5-carboxylate. L-Proline + Quinone <=> (S)-1-Pyrroline-5-carboxylate + Hydroquinone (R01253, EC 1.5.5.2). Catalysed by RHH-type transcriptional regulator, proline utilization regulon repressor / proline dehydrogenase / delta 1-pyrroline-5-carboxylate dehydrogenase: BWQ93_16920.
(2) (S)-1-Pyrroline-5-carboxylate <=> L-Glutamate 5-semialdehyde. L-Glutamate 5-semialdehyde <=> (S)-1-Pyrroline-5-carboxylate + H2O (R03314). Non-enzymatic.
(3) L-Glutamate 5-semialdehyde <=> L-Glutamate. L-Glutamate 5-semialdehyde + NADP+ + H2O <=> L-Glutamate + NADPH + H+ (R13148, EC 1.2.1.88). Catalysed by RHH-type transcriptional regulator, proline utilization regulon repressor / proline dehydrogenase / delta 1-pyrroline-5-carboxylate dehydrogenase: BWQ93_16920.

## GDP-L-Fuc biosynthesis, GDP-Man => GDP-L-Fuc (module M01016, complete in this genome)
(1) GDP-mannose <=> GDP-4-dehydro-6-deoxy-D-mannose. GDP-mannose <=> GDP-4-dehydro-6-deoxy-D-mannose + H2O (R00888, EC 4.2.1.47). Catalysed by GDPmannose 4,6-dehydratase: BWQ93_05500.
(2) GDP-4-dehydro-6-deoxy-D-mannose <=> GDP-L-fucose. GDP-L-fucose + NADP+ <=> GDP-4-dehydro-6-deoxy-D-mannose + NADPH + H+ (R05692, EC 1.1.1.271). Catalysed by GDP-L-fucose synthase: BWQ93_05495.

## UDP-GlcA/GalA biosynthesis, UDP-Glc => UDP-GlcA => UDP-GalA (module M00999, complete in this genome)
(1) UDP-glucose <=> UDP-glucuronate. UDP-glucose + H2O + 2 NAD+ <=> UDP-glucuronate + 2 NADH + 2 H+ (R00286, EC 1.1.1.22). Catalysed by UDPglucose 6-dehydrogenase: BWQ93_16805.
(2) UDP-glucuronate <=> UDP-D-galacturonate (R01385, EC 5.1.3.6). Catalysed by UDP-glucuronate 4-epimerase: BWQ93_05505.

## UDP-ManNAcA biosynthesis, UDP-GlcNAc => UDP-ManNAcA (module M01014, complete in this genome)
(1) UDP-N-acetyl-alpha-D-glucosamine <=> UDP-N-acetyl-D-mannosamine (R00420, EC 5.1.3.14). Catalysed by UDP-N-acetylglucosamine 2-epimerase (non-hydrolysing): BWQ93_05665.
(2) UDP-N-acetyl-D-mannosamine <=> UDP-N-acetyl-D-mannosaminouronate. UDP-N-acetyl-D-mannosamine + 2 NAD+ + H2O <=> UDP-N-acetyl-D-mannosaminouronate + 2 NADH + 2 H+ (R03317, EC 1.1.1.336). Catalysed by UDP-N-acetyl-D-mannosaminuronic acid dehydrogenase: BWQ93_05670.

## Tetrahydrofolate biosynthesis, GTP => THF (module M00126, partly present)
(1) GTP <=> Formamidopyrimidine nucleoside triphosphate. GTP + H2O <=> Formamidopyrimidine nucleoside triphosphate (R00428, EC 3.5.4.16). Catalysed by GTP cyclohydrolase IA: BWQ93_00405.
(2) Formamidopyrimidine nucleoside triphosphate <=> 2,5-Diaminopyrimidine nucleoside triphosphate. Formamidopyrimidine nucleoside triphosphate + H2O <=> 2,5-Diaminopyrimidine nucleoside triphosphate + Formate (R05046, EC 3.5.4.16). Catalysed by GTP cyclohydrolase IA: BWQ93_00405.
(3) 2,5-Diaminopyrimidine nucleoside triphosphate <=> 2,5-Diamino-6-(5'-triphosphoryl-3',4'-trihydroxy-2'-oxopentyl)-amino-4-oxopyrimidine (R05048, EC 3.5.4.16). Catalysed by GTP cyclohydrolase IA: BWQ93_00405.
(4) 2,5-Diamino-6-(5'-triphosphoryl-3',4'-trihydroxy-2'-oxopentyl)-amino-4-oxopyrimidine <=> 7,8-Dihydroneopterin 3'-triphosphate. 7,8-Dihydroneopterin 3'-triphosphate + H2O <=> 2,5-Diamino-6-(5'-triphosphoryl-3',4'-trihydroxy-2'-oxopentyl)-amino-4-oxopyrimidine (R04639, EC 3.5.4.16). Catalysed by GTP cyclohydrolase IA: BWQ93_00405.
(5) 7,8-Dihydroneopterin 3'-triphosphate <=> Dihydroneopterin phosphate. Reaction R04638. No gene is listed for this step.
(6) Dihydroneopterin phosphate <=> 7,8-Dihydroneopterin. Reaction R04621. No gene is listed for this step.
Alternative to steps 5-6: 7,8-Dihydroneopterin 3'-triphosphate <=> 7,8-Dihydroneopterin. 7,8-Dihydroneopterin 3'-triphosphate + 3 H2O <=> 7,8-Dihydroneopterin + 3 Orthophosphate (R04620, EC 3.1.3.1). Catalysed by alkaline phosphatase D: BWQ93_08075, BWQ93_18895.
(7) 7,8-Dihydroneopterin <=> 6-(Hydroxymethyl)-7,8-dihydropterin. Reaction R03504. No gene is listed for this step.
(8) 6-(Hydroxymethyl)-7,8-dihydropterin <=> 6-Hydroxymethyl-7,8-dihydropterin diphosphate. ATP + 6-(Hydroxymethyl)-7,8-dihydropterin <=> AMP + 6-Hydroxymethyl-7,8-dihydropterin diphosphate (R03503, EC 2.7.6.3). Catalysed by 2-amino-4-hydroxy-6-hydroxymethyldihydropteridine diphosphokinase: BWQ93_06575.
(9) From the product of step 7: 6-(Hydroxymethyl)-7,8-dihydropterin <=> Dihydropteroate. 6-(Hydroxymethyl)-7,8-dihydropterin + 4-Aminobenzoate <=> Dihydropteroate + H2O (R03066, EC 2.5.1.15). Catalysed by dihydropteroate synthase: BWQ93_04490.
(10) From the product of step 8: 6-Hydroxymethyl-7,8-dihydropterin diphosphate <=> Dihydropteroate. 6-Hydroxymethyl-7,8-dihydropterin diphosphate + 4-Aminobenzoate <=> Diphosphate + Dihydropteroate (R03067, EC 2.5.1.15). Catalysed by dihydropteroate synthase: BWQ93_04490.
(11) Dihydropteroate <=> Dihydrofolate. ATP + Dihydropteroate + L-Glutamate <=> ADP + Orthophosphate + Dihydrofolate (R02237, EC 6.3.2.12, 6.3.2.17). Catalysed by dihydrofolate synthase / folylpolyglutamate synthase: BWQ93_06410.
(12) Dihydrofolate <=> Tetrahydrofolate. Tetrahydrofolate + NAD+ <=> Dihydrofolate + NADH + H+ (R00936, EC 1.5.1.3). Catalysed by dihydrofolate reductase: BWQ93_14095. Alternatively: Tetrahydrofolate + NADP+ <=> Dihydrofolate + NADPH + H+ (R00939, EC 1.5.1.3). Catalysed by dihydrofolate reductase: BWQ93_14095.

## Reductive pentose phosphate cycle (Calvin cycle) (module M00165, partly present)
(1) CO2 + D-Ribulose 1,5-bisphosphate <=> 3-Phospho-D-glycerate. Reaction R00024. No gene is listed for this step.
(2) 3-Phospho-D-glycerate <=> 3-Phospho-D-glyceroyl phosphate. Reaction R01512 (BWQ93_04960), as in step 4 of module M00003.
(3) 3-Phospho-D-glyceroyl phosphate <=> D-Glyceraldehyde 3-phosphate. Reaction R01061 (BWQ93_04955), as in step 5 of module M00003.
(4) D-Glyceraldehyde 3-phosphate <=> Glycerone phosphate. Reaction R01015 (BWQ93_07690), as in step 6 of module M00003.
(5) D-Glyceraldehyde 3-phosphate + Glycerone phosphate <=> D-Fructose 1,6-bisphosphate. Reaction R01068 (BWQ93_04970), as in step 7 of module M00003.
(6) D-Fructose 1,6-bisphosphate <=> D-Fructose 6-phosphate. Reaction R00762 (BWQ93_16760), as in step 8 of module M00003.
(7) D-Fructose 6-phosphate + D-Glyceraldehyde 3-phosphate <=> D-Erythrose 4-phosphate + D-Xylulose 5-phosphate. Reaction R01067 (BWQ93_04950), as in step 1 of module M00007.
(8) D-Erythrose 4-phosphate + Glycerone phosphate <=> Sedoheptulose 1,7-bisphosphate. Sedoheptulose 1,7-bisphosphate <=> Glycerone phosphate + D-Erythrose 4-phosphate (R01829, EC 4.1.2.13). Catalysed by fructose-bisphosphate aldolase, class I: BWQ93_04970.
(9) From the product of step 7: D-Erythrose 4-phosphate + D-Fructose 6-phosphate <=> Sedoheptulose 7-phosphate + D-Glyceraldehyde 3-phosphate. Reaction R08575 (BWQ93_10910), as in step 2 of module M00007.
(10) From the product of step 8: Sedoheptulose 1,7-bisphosphate <=> Sedoheptulose 7-phosphate. Sedoheptulose 1,7-bisphosphate + H2O <=> Sedoheptulose 7-phosphate + Orthophosphate (R01845, EC 3.1.3.11, 3.1.3.37). Catalysed by fructose-1,6-bisphosphatase II / sedoheptulose-1,7-bisphosphatase: BWQ93_16760.
(11) Sedoheptulose 7-phosphate + D-Glyceraldehyde 3-phosphate <=> D-Ribose 5-phosphate + D-Xylulose 5-phosphate. Reaction R01641 (BWQ93_04950), as in step 3 of module M00007.
(12) D-Ribose 5-phosphate <=> D-Ribulose 5-phosphate. Reaction R01056. No gene is listed for this step.
(13) From the product of step 11: D-Xylulose 5-phosphate <=> D-Ribulose 5-phosphate. Reaction R01529 (BWQ93_18215), as in step 4 of module M00007.
(14) D-Ribulose 5-phosphate <=> D-Ribulose 1,5-bisphosphate. Reaction R01523. No gene is listed for this step.

## 3-Hydroxypropionate bi-cycle (module M00376, partly present)
(1) Acetyl-CoA <=> Malonyl-CoA. Reaction R00742 (BWQ93_08840, BWQ93_10810, BWQ93_06405, BWQ93_08845), as in step 1 of module M00082.
(2) Malonyl-CoA <=> 3-Oxopropanoate. Reaction R00740. No gene is listed for this step.
(3) 3-Oxopropanoate <=> 3-Hydroxypropanoate. 3-Hydroxypropanoate + NADP+ <=> 3-Oxopropanoate + NADPH + H+ (R09289, EC 1.1.1.-). Catalysed by 3-hydroxypropanoate dehydrogenase: BWQ93_09840.
(4) 3-Hydroxypropanoate <=> 3-Hydroxypropionyl-CoA. Reaction R09286. No gene is listed for this step.
(5) 3-Hydroxypropionyl-CoA <=> Propenoyl-CoA. 3-Hydroxypropionyl-CoA <=> Propenoyl-CoA + H2O (R03045, EC 4.2.1.17). Catalysed by enoyl-CoA hydratase: BWQ93_14740.
(6) Propenoyl-CoA <=> Propanoyl-CoA. Reaction R00919. No gene is listed for this step.
(7) Propanoyl-CoA <=> (S)-Methylmalonyl-CoA. Reaction R01859 (BWQ93_07335, BWQ93_07380), as in step 1 of module M00741.
(8) (S)-Methylmalonyl-CoA <=> (R)-Methylmalonyl-CoA. Reaction R02765 (BWQ93_07370), as in step 2 of module M00741.
(9) (R)-Methylmalonyl-CoA <=> Succinyl-CoA. Reaction R00833 (BWQ93_07360), as in step 3 of module M00741.
(10) Succinyl-CoA <=> Succinate. Reaction R00406. No gene is listed for this step.
(11) Succinate <=> Fumarate. Reaction R02164 (BWQ93_12520, BWQ93_11305, BWQ93_12530, BWQ93_12525), as in step 8 of module M00009.
(12) Fumarate <=> (S)-Malate. Reaction R01082 (BWQ93_12955, BWQ93_14350), as in step 9 of module M00009.
(13) (S)-Malate <=> L-Malyl-CoA. Reaction R00406. No gene is listed for this step.
(14) L-Malyl-CoA <=> Acetyl-CoA + Glyoxylate. Reaction R00473. No gene is listed for this step.
(15) From the product of step 6: Propanoyl-CoA <=> L-erythro-3-Methylmalyl-CoA. Reaction R00934. No gene is listed for this step.
(16) L-erythro-3-Methylmalyl-CoA <=> 2-Methylfumaryl-CoA. Reaction R05076. No gene is listed for this step.
(17) 2-Methylfumaryl-CoA <=> 3-Methylfumaryl-CoA (R09283, EC 5.4.1.3). Catalysed by 2-methylfumaryl-CoA isomerase: BWQ93_19060.
(18) 3-Methylfumaryl-CoA <=> (3S)-Citramalyl-CoA. 3-Methylfumaryl-CoA + H2O <=> (3S)-Citramalyl-CoA (R09282, EC 4.2.1.153). Catalysed by 3-methylfumaryl-CoA hydratase: BWQ93_19320.
(19) (3S)-Citramalyl-CoA <=> Acetyl-CoA + Pyruvate. Reaction R00237. No gene is listed for this step.

## Glycolysis (Embden-Meyerhof pathway), glucose => pyruvate (module M00001, partly present)
(1) alpha-D-Glucose <=> alpha-D-Glucose 6-phosphate. ATP + alpha-D-Glucose <=> ADP + alpha-D-Glucose 6-phosphate (R01786, EC 2.7.1.2). Catalysed by glucokinase: BWQ93_01685.
(2) alpha-D-Glucose 6-phosphate <=> D-Fructose 6-phosphate (R13199, EC 5.3.1.9). Catalysed by glucose-6-phosphate isomerase: BWQ93_07410.
(3) D-Fructose 6-phosphate <=> D-Fructose 1,6-bisphosphate. Reaction R00756 or R05805. No gene is listed for this step.
(4) D-Fructose 1,6-bisphosphate <=> Glycerone phosphate + D-Glyceraldehyde 3-phosphate. Reaction R01068 (BWQ93_04970), as in step 7 of module M00003.
(5) Glycerone phosphate <=> D-Glyceraldehyde 3-phosphate. Reaction R01015 (BWQ93_07690), as in step 6 of module M00003.
(6) D-Glyceraldehyde 3-phosphate <=> 3-Phospho-D-glyceroyl phosphate. Reaction R01061 (BWQ93_04955), as in step 5 of module M00003.
(7) 3-Phospho-D-glyceroyl phosphate <=> 3-Phospho-D-glycerate. Reaction R01512 (BWQ93_04960), as in step 4 of module M00003.
(8) 3-Phospho-D-glycerate <=> 2-Phospho-D-glycerate. Reaction R01518 (gpmA), as in step 3 of module M00003.
(9) 2-Phospho-D-glycerate <=> Phosphoenolpyruvate. Reaction R00658 (BWQ93_04080, BWQ93_06760), as in step 2 of module M00003.
(10) Phosphoenolpyruvate <=> Pyruvate. ATP + Pyruvate <=> ADP + Phosphoenolpyruvate (R00200, EC 2.7.1.40). Catalysed by pyruvate kinase: BWQ93_19490.

## Methionine biosynthesis, aspartate => homoserine => methionine (module M00017, partly present)
(1) L-Aspartate <=> 4-Phospho-L-aspartate. Reaction R00480 (BWQ93_09630), as in step 1 of module M00016.
(2) 4-Phospho-L-aspartate <=> L-Aspartate 4-semialdehyde. Reaction R02291 (BWQ93_13240, BWQ93_18970), as in step 2 of module M00016.
(3) L-Aspartate 4-semialdehyde <=> L-Homoserine. Reaction R01773 (BWQ93_16775), as in step 3 of module M00018. Alternatively: Reaction R01775 (BWQ93_16775), as in step 3 of module M00018.
(4) L-Homoserine <=> O-Succinyl-L-homoserine. Succinyl-CoA + L-Homoserine <=> CoA + O-Succinyl-L-homoserine (R01777, EC 2.3.1.46). Catalysed by homoserine O-acetyltransferase/O-succinyltransferase: BWQ93_07710, BWQ93_15750.
(5) O-Succinyl-L-homoserine <=> L-Cystathionine. Reaction R03260. No gene is listed for this step.
(6) From the product of step 3: L-Homoserine <=> O-Phospho-L-homoserine. Reaction R01771 (BWQ93_07955), as in step 4 of module M00018.
(7) O-Phospho-L-homoserine <=> L-Cystathionine. Reaction R13363. No gene is listed for this step.
(8) L-Cystathionine <=> L-Homocysteine. L-Cystathionine + H2O <=> L-Homocysteine + Ammonia + Pyruvate (R01286, EC 4.4.1.13). Catalysed by cysteine-S-conjugate beta-lyase: BWQ93_14950, BWQ93_15150, BWQ93_18035.
(9) L-Homocysteine <=> L-Methionine. 5-Methyltetrahydrofolate + L-Homocysteine <=> Tetrahydrofolate + L-Methionine (R00946, EC 2.1.1.13). Catalysed by 5-methyltetrahydrofolate--homocysteine methyltransferase: BWQ93_12015, BWQ93_12020. Alternatively: 5-Methyltetrahydropteroyltri-L-glutamate + L-Homocysteine <=> Tetrahydropteroyltri-L-glutamate + L-Methionine (R04405, EC 2.1.1.14). Catalysed by 5-methyltetrahydropteroyltriglutamate--homocysteine methyltransferase: BWQ93_06745.

## Riboflavin biosynthesis, plants and bacteria, GTP => riboflavin/FMN/FAD (module M00125, partly present)
(1) GTP <=> 2,5-Diamino-6-(5-phospho-D-ribosylamino)pyrimidin-4(3H)-one. GTP + 4 H2O <=> Formate + 2,5-Diamino-6-(5-phospho-D-ribosylamino)pyrimidin-4(3H)-one + 2 Orthophosphate (R00425, EC 3.5.4.25). Catalysed by GTP cyclohydrolase II: BWQ93_16990; 3,4-dihydroxy 2-butanone 4-phosphate synthase / GTP cyclohydrolase II: BWQ93_16485.
(2) 2,5-Diamino-6-(5-phospho-D-ribosylamino)pyrimidin-4(3H)-one <=> 5-Amino-6-(5'-phosphoribosylamino)uracil. 2,5-Diamino-6-(5-phospho-D-ribosylamino)pyrimidin-4(3H)-one + H2O <=> 5-Amino-6-(5'-phosphoribosylamino)uracil + Ammonia (R03459, EC 3.5.4.26). Catalysed by diaminohydroxyphosphoribosylaminopyrimidine deaminase / 5-amino-6-(5-phosphoribosylamino)uracil reductase: BWQ93_16430.
(3) 5-Amino-6-(5'-phosphoribosylamino)uracil <=> 5-Amino-6-(5'-phospho-D-ribitylamino)uracil. 5-Amino-6-(5'-phospho-D-ribitylamino)uracil + NADP+ <=> 5-Amino-6-(5'-phosphoribosylamino)uracil + NADPH + H+ (R03458, EC 1.1.1.193). Catalysed by diaminohydroxyphosphoribosylaminopyrimidine deaminase / 5-amino-6-(5-phosphoribosylamino)uracil reductase: BWQ93_16430.
(4) 5-Amino-6-(5'-phospho-D-ribitylamino)uracil <=> 5-Amino-6-(1-D-ribitylamino)uracil. Reaction R07280. No gene is listed for this step.
(5) New starting compound: D-Ribulose 5-phosphate <=> L-3,4-Dihydroxybutan-2-one 4-phosphate. D-Ribulose 5-phosphate <=> L-3,4-Dihydroxybutan-2-one 4-phosphate + Formate (R07281, EC 4.1.99.12). Catalysed by 3,4-dihydroxy 2-butanone 4-phosphate synthase / GTP cyclohydrolase II: BWQ93_16485.
(6) 5-Amino-6-(1-D-ribitylamino)uracil + L-3,4-Dihydroxybutan-2-one 4-phosphate <=> 6,7-Dimethyl-8-(D-ribityl)lumazine. 5-Amino-6-(1-D-ribitylamino)uracil + L-3,4-Dihydroxybutan-2-one 4-phosphate <=> 6,7-Dimethyl-8-(D-ribityl)lumazine + 2 H2O + Orthophosphate (R04457, EC 2.5.1.78). Catalysed by 6,7-dimethyl-8-ribityllumazine synthase: BWQ93_16480.
(7) 6,7-Dimethyl-8-(D-ribityl)lumazine <=> Riboflavin. 2 6,7-Dimethyl-8-(D-ribityl)lumazine <=> Riboflavin + 5-Amino-6-(1-D-ribitylamino)uracil (R00066, EC 2.5.1.9). Catalysed by riboflavin synthase: BWQ93_16435.
(8) Riboflavin <=> FMN. ATP + Riboflavin <=> ADP + FMN (R00549, EC 2.7.1.26). Catalysed by riboflavin kinase / FMN adenylyltransferase: BWQ93_14105.
(9) FMN <=> FAD. ATP + FMN <=> Diphosphate + FAD (R00161, EC 2.7.7.2). Catalysed by riboflavin kinase / FMN adenylyltransferase: BWQ93_14105.

## Leucine degradation, leucine => acetoacetate + acetyl-CoA (module M00036, partly present)
(1) L-Leucine <=> 4-Methyl-2-oxopentanoate. L-Leucine + 2-Oxoglutarate <=> 4-Methyl-2-oxopentanoate + L-Glutamate (R01090, EC 2.6.1.42). Catalysed by branched-chain amino acid aminotransferase: BWQ93_07230, BWQ93_11865.
(2) 4-Methyl-2-oxopentanoate + Enzyme N6-(lipoyl)lysine => [Dihydrolipoyllysine-residue (2-methylpropanoyl)transferase] S-(3-methylbutanoyl)dihydrolipoyllysine. 4-Methyl-2-oxopentanoate + Thiamin diphosphate <=> 3-Methyl-1-hydroxybutyl-ThPP + CO2 (R07601, EC 1.2.4.4). Catalysed by 2-oxoisovalerate dehydrogenase E1 component subunit alpha: BWQ93_04885; 2-oxoisovalerate dehydrogenase E1 component subunit beta: BWQ93_04890; 2-oxoisovalerate dehydrogenase E1 component: BWQ93_16695. Then: 3-Methyl-1-hydroxybutyl-ThPP + Enzyme N6-(lipoyl)lysine <=> [Dihydrolipoyllysine-residue (2-methylpropanoyl)transferase] S-(3-methylbutanoyl)dihydrolipoyllysine + Thiamin diphosphate (R07602, EC 1.2.4.4). Catalysed by 2-oxoisovalerate dehydrogenase E1 component subunit alpha: BWQ93_04885; 2-oxoisovalerate dehydrogenase E1 component subunit beta: BWQ93_04890; 2-oxoisovalerate dehydrogenase E1 component: BWQ93_16695.
(3) [Dihydrolipoyllysine-residue (2-methylpropanoyl)transferase] S-(3-methylbutanoyl)dihydrolipoyllysine <=> 3-Methylbutanoyl-CoA + Enzyme N6-(dihydrolipoyl)lysine. 3-Methylbutanoyl-CoA + Enzyme N6-(dihydrolipoyl)lysine <=> CoA + [Dihydrolipoyllysine-residue (2-methylpropanoyl)transferase] S-(3-methylbutanoyl)dihydrolipoyllysine (R04097, EC 2.3.1.168). Catalysed by 2-oxoisovalerate dehydrogenase E2 component (dihydrolipoyl transacylase): BWQ93_04895.
(4) Enzyme N6-(dihydrolipoyl)lysine <=> Enzyme N6-(lipoyl)lysine. Reaction R07618 (BWQ93_07245, BWQ93_11230), as in step 6 of module M00009.
(5) From the product of step 3: 3-Methylbutanoyl-CoA <=> 3-Methylcrotonyl-CoA. 3-Methylbutanoyl-CoA + FAD <=> 3-Methylcrotonyl-CoA + FADH2 (R04095, EC 1.3.8.4, 1.3.8.7). Catalysed by acyl-CoA dehydrogenase: BWQ93_07095, BWQ93_08920, BWQ93_12840, BWQ93_13835, BWQ93_14690, BWQ93_16910, BWQ93_19055; isovaleryl-CoA dehydrogenase: BWQ93_05145.
(6) 3-Methylcrotonyl-CoA <=> 3-Methylglutaconyl-CoA. ATP + 3-Methylcrotonyl-CoA + HCO3- <=> ADP + Orthophosphate + 3-Methylglutaconyl-CoA (R04138, EC 6.4.1.4). Catalysed by 3-methylcrotonyl-CoA carboxylase alpha subunit: BWQ93_05235; 3-methylcrotonyl-CoA carboxylase beta subunit: BWQ93_05245.
(7) 3-Methylglutaconyl-CoA <=> (S)-3-Hydroxy-3-methylglutaryl-CoA. Reaction R02085. No gene is listed for this step.
(8) (S)-3-Hydroxy-3-methylglutaryl-CoA <=> Acetoacetate. (S)-3-Hydroxy-3-methylglutaryl-CoA <=> Acetyl-CoA + Acetoacetate (R01360, EC 4.1.3.4). Catalysed by hydroxymethylglutaryl-CoA lyase: BWQ93_06680.

## Pentose phosphate pathway (Pentose phosphate cycle) (module M00004, partly present)
(1) beta-D-Glucose 6-phosphate <=> D-Glucono-1,5-lactone 6-phosphate. beta-D-Glucose 6-phosphate + NADP+ <=> D-Glucono-1,5-lactone 6-phosphate + NADPH + H+ (R02736, EC 1.1.1.363, 1.1.1.49). Catalysed by glucose-6-phosphate 1-dehydrogenase: BWQ93_19000. Alternatively: beta-D-Glucose 6-phosphate + NAD+ <=> D-Glucono-1,5-lactone 6-phosphate + NADH + H+ (R10907, EC 1.1.1.363). Catalysed by glucose-6-phosphate 1-dehydrogenase: BWQ93_19000.
(2) D-Glucono-1,5-lactone 6-phosphate <=> 6-Phospho-D-gluconate. Reaction R02035. No gene is listed for this step.
(3) 6-Phospho-D-gluconate <=> D-Ribulose 5-phosphate. Reaction R01528 or R10221. No gene is listed for this step.
(4) D-Ribulose 5-phosphate <=> D-Xylulose 5-phosphate. Reaction R01529 (BWQ93_18215), as in step 4 of module M00007.
(5) From the product of step 3: D-Ribulose 5-phosphate <=> D-Ribose 5-phosphate. Reaction R01056. No gene is listed for this step.
(6) D-Ribose 5-phosphate + D-Xylulose 5-phosphate <=> Sedoheptulose 7-phosphate + D-Glyceraldehyde 3-phosphate. Reaction R01641 (BWQ93_04950), as in step 3 of module M00007.
(7) Sedoheptulose 7-phosphate + D-Glyceraldehyde 3-phosphate <=> D-Erythrose 4-phosphate + D-Fructose 6-phosphate. Reaction R08575 (BWQ93_10910), as in step 2 of module M00007.
(8) D-Erythrose 4-phosphate + D-Xylulose 5-phosphate <=> D-Fructose 6-phosphate + D-Glyceraldehyde 3-phosphate. Reaction R01067 (BWQ93_04950), as in step 1 of module M00007.
(9) D-Fructose 6-phosphate <=> alpha-D-Glucose 6-phosphate. Reaction R13199 (BWQ93_07410), as in step 2 of module M00001.
(10) alpha-D-Glucose 6-phosphate <=> beta-D-Glucose 6-phosphate (R02739, EC 5.3.1.9). Catalysed by glucose-6-phosphate isomerase: BWQ93_07410.

## Ethylmalonyl pathway (module M00373, partly present)
(1) Acetyl-CoA <=> Acetoacetyl-CoA. Reaction R00238 (BWQ93_03765, BWQ93_07195, BWQ93_08500, BWQ93_08505, BWQ93_10835, BWQ93_10920, BWQ93_11480, BWQ93_14320, BWQ93_19065), as in step 28 of module M00087.
(2) Acetoacetyl-CoA <=> (R)-3-Hydroxybutanoyl-CoA. (R)-3-Hydroxybutanoyl-CoA + NADP+ <=> Acetoacetyl-CoA + NADPH + H+ (R01977, EC 1.1.1.36). Catalysed by acetoacetyl-CoA reductase: BWQ93_17925.
(3) (R)-3-Hydroxybutanoyl-CoA <=> Crotonoyl-CoA. Reaction R03027. No gene is listed for this step.
(4) Crotonoyl-CoA <=> (2S)-Ethylmalonyl-CoA. Reaction R09291. No gene is listed for this step.
(5) (2S)-Ethylmalonyl-CoA <=> (2R)-Ethylmalonyl-CoA (R09979, EC 5.1.99.1). Catalysed by methylmalonyl-CoA/ethylmalonyl-CoA epimerase: BWQ93_07370.
(6) (2R)-Ethylmalonyl-CoA <=> (2S)-Methylsuccinyl-CoA. Reaction R09292. No gene is listed for this step.
(7) (2S)-Methylsuccinyl-CoA <=> 2-Methylfumaryl-CoA. (2S)-Methylsuccinyl-CoA + Electron-transferring flavoprotein <=> 2-Methylfumaryl-CoA + Reduced electron-transferring flavoprotein (R09293, EC 1.3.8.12). Catalysed by (2S)-methylsuccinyl-CoA dehydrogenase: BWQ93_00925.
(8) 2-Methylfumaryl-CoA <=> L-erythro-3-Methylmalyl-CoA. Reaction R05076. No gene is listed for this step.
(9) L-erythro-3-Methylmalyl-CoA <=> Propanoyl-CoA + Glyoxylate. Reaction R00934. No gene is listed for this step.
(10) Glyoxylate <=> L-Malyl-CoA. Reaction R00473. No gene is listed for this step.
(11) L-Malyl-CoA <=> (S)-Malate. Reaction R10612 (BWQ93_11140), as in step 5 of module M00012.
(12) From the product of step 9: Propanoyl-CoA <=> (S)-Methylmalonyl-CoA. Reaction R01859 (BWQ93_07335, BWQ93_07380), as in step 1 of module M00741.
(13) (S)-Methylmalonyl-CoA <=> (R)-Methylmalonyl-CoA. Reaction R02765 (BWQ93_07370), as in step 2 of module M00741.
(14) (R)-Methylmalonyl-CoA <=> Succinyl-CoA. Reaction R00833 (BWQ93_07360), as in step 3 of module M00741.

## Heme biosynthesis, plants and bacteria, glutamate => heme (module M00121, partly present)
(1) L-Glutamate <=> L-Glutamyl-tRNA(Glu). tRNA(Glu) + L-Glutamate + ATP <=> L-Glutamyl-tRNA(Glu) + Diphosphate + AMP (R05578, EC 6.1.1.17). Catalysed by glutamyl-tRNA synthetase: BWQ93_07755, BWQ93_16310.
(2) L-Glutamyl-tRNA(Glu) <=> (S)-4-Amino-5-oxopentanoate. Reaction R04109. No gene is listed for this step.
(3) (S)-4-Amino-5-oxopentanoate <=> 5-Aminolevulinate. Reaction R02272. No gene is listed for this step.
(4) 5-Aminolevulinate <=> Porphobilinogen. 2 5-Aminolevulinate <=> Porphobilinogen + 2 H2O (R00036, EC 4.2.1.24). Catalysed by porphobilinogen synthase: BWQ93_13355.
(5) Porphobilinogen <=> Hydroxymethylbilane. 4 Porphobilinogen + H2O <=> Hydroxymethylbilane + 4 Ammonia (R00084, EC 2.5.1.61). Catalysed by hydroxymethylbilane synthase: BWQ93_15790.
(6) Hydroxymethylbilane <=> Uroporphyrinogen III. Hydroxymethylbilane <=> Uroporphyrinogen III + H2O (R03165, EC 4.2.1.75). Catalysed by uroporphyrinogen-III synthase: BWQ93_15785.
(7) Uroporphyrinogen III <=> Coproporphyrinogen III. Uroporphyrinogen III <=> Coproporphyrinogen III + 4 CO2 (R03197, EC 4.1.1.37). Catalysed by uroporphyrinogen decarboxylase: BWQ93_15950.
(8) Coproporphyrinogen III <=> Protoporphyrinogen IX. Coproporphyrinogen III + Oxygen <=> Protoporphyrinogen IX + 2 CO2 + 2 H2O (R03220, EC 1.3.3.3). Catalysed by coproporphyrinogen III oxidase: BWQ93_04730.
(9) Protoporphyrinogen IX <=> Protoporphyrin. Protoporphyrinogen IX + 3 Acceptor <=> Protoporphyrin + 3 Reduced acceptor (R12605, EC 1.3.99.-). Catalysed by protoporphyrinogen IX oxidase: BWQ93_15945.
(10) Protoporphyrin <=> Heme. Protoporphyrin + Fe2+ <=> Heme + 2 H+ (R00310, EC 4.98.1.1). Catalysed by protoporphyrin/coproporphyrin ferrochelatase: BWQ93_17935.

## C5 isoprenoid biosynthesis, non-mevalonate pathway (module M00096, partly present)
(1) D-Glyceraldehyde 3-phosphate + Pyruvate <=> 1-Deoxy-D-xylulose 5-phosphate. Pyruvate + D-Glyceraldehyde 3-phosphate <=> 1-Deoxy-D-xylulose 5-phosphate + CO2 (R05636, EC 2.2.1.7). Catalysed by 1-deoxy-D-xylulose-5-phosphate synthase: BWQ93_14140.
(2) 1-Deoxy-D-xylulose 5-phosphate <=> 2-C-Methyl-D-erythritol 4-phosphate. 2-C-Methyl-D-erythritol 4-phosphate + NADP+ <=> 1-Deoxy-D-xylulose 5-phosphate + NADPH + H+ (R05688, EC 1.1.1.267). Catalysed by 1-deoxy-D-xylulose-5-phosphate reductoisomerase: BWQ93_10155.
(3) 2-C-Methyl-D-erythritol 4-phosphate <=> 4-(Cytidine 5'-diphospho)-2-C-methyl-D-erythritol. 2-C-Methyl-D-erythritol 4-phosphate + CTP <=> 4-(Cytidine 5'-diphospho)-2-C-methyl-D-erythritol + Diphosphate (R05633, EC 2.7.7.60). Catalysed by 2-C-methyl-D-erythritol 4-phosphate cytidylyltransferase / 2-C-methyl-D-erythritol 2,4-cyclodiphosphate synthase: BWQ93_05345.
(4) 4-(Cytidine 5'-diphospho)-2-C-methyl-D-erythritol <=> 2-Phospho-4-(cytidine 5'-diphospho)-2-C-methyl-D-erythritol. 4-(Cytidine 5'-diphospho)-2-C-methyl-D-erythritol + ATP <=> 2-Phospho-4-(cytidine 5'-diphospho)-2-C-methyl-D-erythritol + ADP (R05634, EC 2.7.1.148). Catalysed by 4-diphosphocytidyl-2-C-methyl-D-erythritol kinase: BWQ93_07610.
